One subsystem of 1196181.4 (emmamglass/PATHGENN), a genome-scale metabolic model of Listeria monocytogenes serotype 1/2a str. 04-5457: 9 reactions and 6 genes.
The model file names no subsystems; reactions are grouped by the subsystem or pathway that their identifiers have in BiGG, VMH, KEGG or MetaCyc, so a group may be only a fragment of its pathway.
Identifiers like llu:AKJ09_01258 are KEGG genes, often of other species, which seem to stand in for this genome's matching genes.

- trans-4-Carboxymethylenebut-2-en-4-olide + H2O <-> Maleylacetate + H+ in the cytosol. 4-carboxymethylenebut-2-en-4-olide lactonohydrolase (EC 3.1.1.45), encoded by llu:AKJ09_01258 or chiz:HQ393_15120.
- 4-Carboxymethylenebut-2-en-4-olide + H2O <-> H+ + Maleylacetate in the cytosol. 4-Carboxymethylenebut-2-en-4-olide lactonohydrolase (EC 3.1.1.45), encoded by llu:AKJ09_01258 or chiz:HQ393_15120.
- 2,5-Dichloro-carboxymethylenebut-2-en-4-olide + H2O -> 2,5-Dichloro-4-oxohex-2-enedioate + H+ in the cytosol. 4-carboxymethylenebut-2-en-4-olide lactonohydrolase (EC 3.1.1.45), encoded by llu:AKJ09_01258 or chiz:HQ393_15120.
- 2,3,5-Trichlorodienelactone + H2O -> 2,3,5-Trichloromaleylacetate + H+ in the cytosol. 2,3,5-trichlorodienelactone lactonohydrolase (EC 3.1.1.45), encoded by llu:AKJ09_01258 or chiz:HQ393_15120.
- Protoanemonin + H2O <-> cis-Acetylacrylate + H+ in the cytosol. Protoanemonin lactonohydrolase (EC 3.1.1.45), encoded by llu:AKJ09_01258 or chiz:HQ393_15120.
- 3-Chlorocatechol + O2 -> 3-Chloro-2-hydroxymuconic semialdehyde + H+ in the cytosol. 3-chlorocatechol:oxygen 1,2-oxidoreductase (decyclizing) (EC 1.13.11.39), encoded by pnp:IJ22_06970.
- 2,6-Dichlorohydroquinone + H2O + O2 <-> 2-Chloromaleylacetate + 2 H+ + Cl- in the cytosol. 26DICHDIOX-RXN (EC 1.13.11.-), encoded by pig:EGT29_02090.
- 4-Chlorocatechol + O2 -> 5-Chloro-2-hydroxymuconic semialdehyde + H+ in the cytosol. rxn03706 (EC 1.13.11.2), encoded by lmn:LM5578_0721.
- O2 + Quinol -> 4-Hydroxymuconic semialdehyde + H+ in the cytosol. rxn03560 (EC 1.13.11.-, 1.13.11.66), encoded by sphm:G432_21695.

Genes: llu:AKJ09_01258, chiz:HQ393_15120, pnp:IJ22_06970, pig:EGT29_02090, lmn:LM5578_0721, sphm:G432_21695

Subsystem: Chlorocyclohexane and chlorobenzene degradation